AGORA2 Cutibacterium acnes HL050PA1: NAD metabolism
Organism: Cutibacterium acnes HL050PA1
17 reactions and 24 genes.

- ATP + Nicotinamide adenine dinucleotide -> ADP + proton + Nicotinamide adenine dinucleotide phosphate in the cytosol. NAD Kinase (EC 2.7.1.23), encoded by WP_002524878.1 or HMPREF9598_RS03980. Rhea 18632; KEGG R00104; MetaNetX MNXR101882.
- dTTP + Nicotinamide adenine dinucleotide -> dTDP + proton + Nicotinamide adenine dinucleotide phosphate in the cytosol. NAD kinase (dTTP) (EC 2.7.1.23), encoded by WP_002524878.1 or HMPREF9598_RS03980. MetaNetX MNXR94325.
- Water + Nicotinamide adenine dinucleotide phosphate -> Nicotinamide adenine dinucleotide + hydrogenphosphate in the cytosol. NADP phosphatase (EC 3.1.3.-, 3.1.3.1, 3.1.3.2), encoded by WP_032500099.1.
- ATP + proton + NMN -> Nicotinamide adenine dinucleotide + Diphosphate in the cytosol. nicotinamide-nucleotide adenylyltransferase (EC 2.7.7.1, 2.7.7.18), encoded by (HMPREF9598_RS03130 or WP_002524863.1) or HMPREF9598_RS06635. Rhea 21363; KEGG R00137; MetaNetX MNXR95841.
- ADP + proton + NMN -> ATP + N-Ribosylnicotinamide in the cytosol. NMN phosphatase (EC 3.1.3.2), encoded by HMPREF9598_RS10610. MetaNetX MNXR4644.
- hydrogenphosphate + N-Ribosylnicotinamide <-> proton + Nicotinamide + alpha-D-Ribose 1-phosphate in the cytosol. Purine-Nucleoside Phosphorylase (EC 2.4.2.-, 2.4.2.1), encoded by HMPREF9598_RS03250 or WP_002545006.1. KEGG R02294; MetaNetX MNXR103048.
- Water + Nicotinamide -> Nicotinate + Ammonium in the cytosol. nicotinamidase (EC 3.5.1.19), encoded by HMPREF9598_RS05960 or WP_002515543.1. MetaNetX MNXR83458.
- proton + Nicotinate + 5-Phospho-alpha-D-ribose 1-diphosphate -> Nicotinate D-ribonucleotide + Diphosphate in the cytosol. NAPRTase (EC 2.4.2.11), encoded by HMPREF9598_RS03055 or WP_002517652.1. MetaNetX MNXR101910.
- ATP + proton + Nicotinate D-ribonucleotide -> Deamino-NAD+ + Diphosphate in the cytosol. Nicotinate-Nucleotide Adenylyltransferase (EC 2.7.7.1, 2.7.7.18), encoded by 765100.3.950_4.peg. Rhea 22863; KEGG R03005; MetaNetX MNXR101978.
- ATP + Deamino-NAD+ + Ammonium -> AMP + proton + Nicotinamide adenine dinucleotide + Diphosphate in the cytosol. NAD synthase (nh3) (EC 6.3.1.5, 6.3.5.1), encoded by 765100.3.452.peg. Rhea 21191; KEGG R00189; MetaNetX MNXR101897.
- ATP + Deamino-NAD+ + L-glutamine + Water -> AMP + L-glutamate + proton + Nicotinamide adenine dinucleotide + Diphosphate in the cytosol. NAD Synthase (Glutamine-Hydrolysing) (EC 6.3.5.1), encoded by HMPREF9598_RS08905. Rhea 24387; KEGG R00257; MetaNetX MNXR97678.
- 5,6-Dimethylbenzimidazole + Nicotinate D-ribonucleotide -> N1-(5-Phospho-alpha-D-ribosyl)-5,6-dimethylbenzimidazole + proton + Nicotinate in the cytosol. Nicotinate-nucleotide dimethylbenzimidazole phosphoribosyltransferase (EC 2.4.2.21), encoded by WP_002524712.1 or HMPREF9598_RS00580 or HMPREF9598_RS06155. MetaNetX MNXR3837.
- proton + Nicotinate + alpha-D-Ribose 1-phosphate <-> Nicotinate D-ribonucleoside + hydrogenphosphate in the cytosol. nucleotide phosphatase (EC 2.4.2.1), encoded by HMPREF9598_RS03250 or WP_002545006.1. MetaNetX MNXR3856.
- Water + Nicotinate D-ribonucleotide -> Nicotinate D-ribonucleoside + hydrogenphosphate in the cytosol. Nicotinate D-Ribonucleotide Phosphohydrolase (EC 3.1.3.-, 3.1.3.5), encoded by HMPREF9598_RS08420 or HMPREF9598_RS08425. Rhea 30938; KEGG R03346; MetaNetX MNXR102027.
- Water + NMN <-> Ammonium + Nicotinate D-ribonucleotide in the cytosol. Nicotinamide-D-Ribonucleotide Amidohydrolase (EC 3.5.1.42), encoded by WP_002517003.1. MetaNetX MNXR83456.
- Nicotinamide adenine dinucleotide + Nicotinamide adenine dinucleotide phosphate - reduced <-> Nicotinamide adenine dinucleotide - reduced + Nicotinamide adenine dinucleotide phosphate in the cytosol. NAD(P) transhydrogenase (B-specific) (EC 1.6.1.1), encoded by HMPREF9598_RS07620 or HMPREF9598_RS07615. MetaNetX MNXR3771.
- 2 proton [extracellular space] + Nicotinamide adenine dinucleotide - reduced [cytosol] + Nicotinamide adenine dinucleotide phosphate [cytosol] -> 2 proton [cytosol] + Nicotinamide adenine dinucleotide [cytosol] + Nicotinamide adenine dinucleotide phosphate - reduced [cytosol]. NAD(P) transhydrogenase (EC 1.6.1.1), encoded by HMPREF9598_RS07620 and HMPREF9598_RS07615. MetaNetX MNXR5035.